Phosphatidylcholine Biosynthesis PC(24:0/22:5(7Z,10Z,13Z,16Z,19Z)) (SMP0150505, PW152174)

Organism: Bos taurus
Category: Metabolite Pathway / Metabolic
Propagated by homology from SMP0015023

Description
Phosphatidylcholines (PC) are a class of phospholipids that incorporate a phosphocholine headgroup into a diacylglycerol backbone. They are the most abundant phospholipid in eukaryotic cell membranes and has both structural and signalling roles. In eukaryotes, there exist two phosphatidylcholine biosynthesis pathways: the Kennedy pathway and the methylation pathway. The Kennedy pathway begins with the direct phosphorylation of free choline into phosphocholine followed by conversion into CDP-choline and subsequently phosphatidylcholine. It is the major synthesis route in animals. The methylation pathway involves the 3 successive methylations of phosphatidylethanolamine to form phosphatidylcholine. The first reaction of the Kennedy pathway involves the cytosol-localized enzyme choline/ethanolamine kinase catalyzing the conversion of choline into phosphocholine. Second, choline-phosphate cytidylyltransferase, localized to the endoplasmic reticulum membrane, catalyzes the conversion of phosphocholine to CDP-choline. Last, choline/ethanolaminephosphotransferase catalyzes phosphatidylcholine biosynthesis from CDP-choline. It requires either magnesium or manganese ions as cofactors. A parallel Kennedy pathway forms phosphatidylethanolamine from ethanolamine - the only difference being a different enzyme, ethanolamine-phosphate cytidylyltransferase, catalyzing the second step. Phosphatidylethanolamine is also synthesized from phosphatidylserine in the mitochondrial membrane by phosphatidylserine decarboxylase. Phosphatidylethanolamine funnels into the methylation pathway in which phosphatidylethanolamine N-methyltransferase (PEMT) then catalyzes three sequential N-methylation steps to convert phosphatidylethanolamine to phosphatidylcholine. PEMT uses S-adenosyl-L-methionine as a methyl donor.

Reactions among these elements
1. Ethanolamine + Adenosine triphosphate => O-Phosphoethanolamine + Adenosine diphosphate + Hydrogen Ion; catalyst: Choline/ethanolamine kinase
2. Cytidine triphosphate + O-Phosphoethanolamine => Pyrophosphate + CDP-ethanolamine; catalyst: Ethanolamine-phosphate cytidylyltransferase (PCYT2)
3. CDP-ethanolamine + DG(24:0/22:5(7Z,10Z,13Z,16Z,19Z)/0:0) => Cytidine monophosphate + PE(24:0/22:5(7Z,10Z,13Z,16Z,19Z)); catalyst: Choline/ethanolaminephosphotransferase
4. S-Adenosylmethionine + PE(24:0/22:5(7Z,10Z,13Z,16Z,19Z)) => S-Adenosylhomocysteine + PE-NMe(24:0/22:5(7Z,10Z,13Z,16Z,19Z)); catalyst: Phosphatidylethanolamine N-methyltransferase
5. PE-NMe(24:0/22:5(7Z,10Z,13Z,16Z,19Z)) + S-Adenosylmethionine => PE-NMe2(24:0/22:5(7Z,10Z,13Z,16Z,19Z)) + S-Adenosylhomocysteine; catalyst: Phosphatidylethanolamine N-methyltransferase
6. S-Adenosylmethionine + PE-NMe2(24:0/22:5(7Z,10Z,13Z,16Z,19Z)) => S-Adenosylhomocysteine + PC(24:0/22:5(7Z,10Z,13Z,16Z,19Z)); catalyst: Phosphatidylethanolamine N-methyltransferase
7. Choline + Adenosine triphosphate => Phosphorylcholine + Adenosine diphosphate; catalyst: Choline/ethanolamine kinase
8. Phosphorylcholine + Cytidine triphosphate + Hydrogen Ion => CDP-Choline + Pyrophosphate; catalyst: Choline-phosphate cytidylyltransferase (PCYT2)
9. CDP-Choline + DG(24:0/22:5(7Z,10Z,13Z,16Z,19Z)/0:0) => Cytidine monophosphate + Hydrogen Ion + PC(24:0/22:5(7Z,10Z,13Z,16Z,19Z)); catalyst: Choline/ethanolaminephosphotransferase
10. Phosphorylcholine => CDP-Choline; catalyst: Choline-phosphate cytidylyltransferase A (PCYT2)
11. PS(24:0/22:5(7Z,10Z,13Z,16Z,19Z)) => PE(24:0/22:5(7Z,10Z,13Z,16Z,19Z)) + Carbon dioxide; catalyst: Phosphatidylserine decarboxylase

Proteins
Ethanolamine-phosphate cytidylyltransferase (PCYT2, Q5EA75); Phosphatidylethanolamine N-methyltransferase (PEMT, Q7YRH6); Choline-phosphate cytidylyltransferase; Choline/ethanolamine kinase; Choline/EthanolaminePhosphoTransferase

Genes in the diagram
CHKA, CHPT1

Metabolites
Adenosine diphosphate; Adenosine triphosphate; Carbon dioxide; CDP-Choline; CDP-ethanolamine; Choline; Cytidine monophosphate; Cytidine triphosphate; DG(24:0/22:5(7Z,10Z,13Z,16Z,19Z)/0:0); Ethanolamine; Hydrogen Ion; O-Phosphoethanolamine; PC(24:0/22:5(7Z,10Z,13Z,16Z,19Z)); PE(24:0/22:5(7Z,10Z,13Z,16Z,19Z)); PE-NMe(24:0/22:5(7Z,10Z,13Z,16Z,19Z)); PE-NMe2(24:0/22:5(7Z,10Z,13Z,16Z,19Z)); Phosphorylcholine; PS(24:0/22:5(7Z,10Z,13Z,16Z,19Z)); Pyrophosphate; S-Adenosylhomocysteine; S-Adenosylmethionine

References
PMID 16305752, PMID 19393038, PMID 6859873